784613.4 (emmamglass/ProbioticsAndWomensHealth): genome-scale metabolic model of Lactobacillus delbrueckii subsp. bulgaricus PB2003/044-T3-4
File 784613.4.sbml in the GitHub repository emmamglass/ProbioticsAndWomensHealth.

The model has 900 reactions, 977 metabolites and 603 genes. Metabolites by compartment: cytosol 927, extracellular 50.
The model file names no subsystems; reactions are grouped by the subsystem or pathway that their identifiers have in BiGG, VMH, KEGG or MetaCyc, so a group may be only a fragment of its pathway.

Subsystems (reactions, genes):
- Reactions with no subsystem: 101, 95
- Purine metabolism: 69, 77
- Pyrimidine metabolism: 53, 39
- Exchange and demand reactions: 51, 0
- Fatty acid biosynthesis: 42, 15
- Transport: 42, 0
- Galactose metabolism: 25, 28
- Glycolysis / Gluconeogenesis: 24, 37
- Cysteine and methionine metabolism: 21, 23
- Metabolism of xenobiotics by cytochrome P450: 21, 5
- Starch and sucrose metabolism: 17, 28
- Amino sugar and nucleotide sugar metabolism: 16, 17
- Pentose phosphate pathway: 15, 19
- Arginine and proline metabolism: 15, 16
- Alanine, aspartate and glutamate metabolism: 14, 21
- Phenylalanine, tyrosine and tryptophan biosynthesis: 13, 19
- Glycine, serine and threonine metabolism: 13, 16
- Nicotinate and nicotinamide metabolism: 13, 18
- One carbon pool by folate: 12, 8
- Porphyrin and chlorophyll metabolism: 12, 13
- Fructose and mannose metabolism: 12, 19
- Valine, leucine and isoleucine degradation: 11, 3
- Glycerophospholipid metabolism: 11, 12
- Terpenoid backbone biosynthesis: 11, 9
- Chlorocyclohexane and chlorobenzene degradation: 11, 5
- Riboflavin metabolism: 10, 15
- Lysine biosynthesis: 10, 15
- Phenylalanine metabolism: 9, 10
- Pantothenate and CoA biosynthesis: 9, 5
- Pyruvate metabolism: 8, 11
- Fatty acid elongation: 8, 2
- Drug metabolism - other enzymes: 8, 9
- Peptidoglycan biosynthesis: 8, 9
- Ubiquinone and other terpenoid-quinone biosynthesis: 7, 5
- Aminobenzoate degradation: 7, 7
- Vitamin B6 metabolism: 7, 4
- Selenocompound metabolism: 6, 17
- Benzoate degradation: 6, 7
- Folate biosynthesis: 6, 3
- Chloroalkane and chloroalkene degradation: 5, 7
- Glyoxylate and dicarboxylate metabolism: 5, 5
- Streptomycin biosynthesis: 5, 6
- Glycerolipid metabolism: 5, 9
- Drug metabolism - cytochrome P450: 4, 4
- Fatty Acid Degradation: 4, 8
- Tryptophan metabolism: 4, 3
- Thiamine metabolism: 4, 6
- Sulfur metabolism: 4, 4
- Toluene degradation: 4, 3
- Primary bile acid biosynthesis: 4, 1
- D-Alanine metabolism: 3, 5
- Valine, leucine and isoleucine biosynthesis: 3, 2
- Glutathione metabolism: 3, 5
- Sphingolipid metabolism: 3, 5
- Propanoate metabolism: 3, 4
- Carbon fixation in photosynthetic organisms: 3, 3
- Methane metabolism: 3, 4
- D-Glutamine and D-glutamate metabolism: 3, 3
- Nitrotoluene degradation: 3, 1
- Biotin metabolism: 3, 3
- Fluorobenzoate degradation: 3, 3
- Nitrogen metabolism: 2, 9
- Naphthalene degradation: 2, 5
- Tyrosine metabolism: 2, 5
- Citrate cycle (TCA cycle): 2, 8
- Aminoacyl-tRNA biosynthesis: 2, 3
- Butanoate metabolism: 2, 3
- Taurine and hypotaurine metabolism: 2, 2
- Cyanoamino acid metabolism: 2, 1
- Butirosin and neomycin biosynthesis: 2, 3
- Pentose and glucuronate interconversions: 2, 2
- Biosynthesis of unsaturated fatty acids: 1, 3
- Retinol metabolism: 1, 3
- beta-Alanine metabolism: 1, 1
- unsaturated, even numbered fatty acid beta-oxidation: 1, 1
- glycerol degradation V: 1, 2
- molybdenum cofactor biosynthesis: 1, 3
- trehalose degradation I (low osmolarity): 1, 3
- Steroid hormone biosynthesis: 1, 1
- cyanate degradation: 1, 2
- Limonene and pinene degradation: 1, 2
- Caprolactam degradation: 1, 2
- Biosynthesis of ansamycins: 1, 1
- Phosphonate and phosphinate metabolism: 1, 1
- superpathway of seleno-compound metabolism: 1, 2
- Styrene degradation: 1, 2
- Carotenoid biosynthesis: 1, 1
- lactose degradation II: 1, 3
- Ascorbate and aldarate metabolism: 1, 1
- base-degraded thiamine salvage: 1, 1
- Synthesis and degradation of ketone bodies: 1, 1
- Phenylpropanoid biosynthesis: 1, 1
- Lysine degradation: 1, 1
- Biosynthesis of vancomycin group antibiotics: 1, 1
- Penicillin and cephalosporin biosynthesis: 1, 1
- N-Glycan biosynthesis: 1, 2
- Lipopolysaccharide biosynthesis: 1, 1
- fatty acid beta-oxidation II (peroxisome): 1, 1
- Xylene degradation: 1, 1
- enterobacterial common antigen biosynthesis: 1, 1
- Inositol phosphate metabolism: 1, 1
- L-methionine biosynthesis IV (archaea): 1, 0
- L-leucine degradation I: 1, 0
- reductive acetyl coenzyme A pathway I (homoacetogenic bacteria): 1, 0
- nitrite-dependent anaerobic methane oxidation: 1, 0
- Monoterpenoid biosynthesis: 1, 0
- 4-aminophenol degradation: 1, 0
- nitrate reduction I (denitrification): 1, 0
- nitrate reduction V (assimilatory): 1, 0
- rubber biosynthesis: 1, 0
- Carbon fixation pathways in prokaryotes: 1, 0
- Bisphenol degradation: 1, 0
- nitrate reduction II (assimilatory): 1, 0
- iron reduction and absorption: 1, 0
- poly(ribitol phosphate) wall teichoic acid biosynthesis I (B. subtilis): 1, 0
- L-lysine biosynthesis I: 1, 0

Biomass reaction Biomass Reaction: 0.4 Protein biosynthesis + 0.15 RNA transcription + 0.05 DNA replication + 0.05 Lipid + 0.2 Cell Wall polymer + 0.2 Cofactor Pool + 20 H2O + 20 ATP => Biomass + 20 ADP + 20 Phosphate